Pseudomonas putida KT2440 SEED model (ModelSEED/ProjectNotebooks): Glyoxylate and dicarboxylate metabolism
Organism: Pseudomonas putida KT2440
11 reactions and 27 genes.
The model file names no subsystems; reactions are grouped by the subsystem or pathway that their identifiers have in BiGG, VMH, KEGG or MetaCyc, so a group may be only a fragment of its pathway.

- H2O + NAD + Glycolaldehyde → NADH + 2 H+ + Glycolate in the cytosol. glycolaldehyde:NAD+ oxidoreductase (EC 1.2.1.21), encoded by unknown gene.
- O2 + Glycolate → H2O2 + Glyoxalate in the cytosol. (S)-2-Hydroxy-acid:oxygen 2-oxidoreductase (EC 1.1.3.15), encoded by peg.3706 and peg.3707 and peg.3708.
- 2 Glyoxalate + H+ → CO2 + Tartronate semialdehyde in the cytosol. Glyoxylate carboxy-lyase (dimerizing) (EC 4.1.1.47), encoded by peg.4243.
- Hydroxypyruvate ⇌ Tartronate semialdehyde in the cytosol. Hydroxypyruvate ketol-isomerase (EC 5.3.1.22), encoded by peg.4244.
- NAD + Glycerate ⇌ NADH + H+ + Tartronate semialdehyde in the cytosol. (R)-Glycerate:NAD+ oxidoreductase (EC 1.1.1.60), encoded by peg.4245.
- H2O + 10-Formyltetrahydrofolate → Formate + H+ + Tetrahydrofolate in the cytosol. 10-Formyltetrahydrofolate amidohydrolase (EC 3.5.1.10), encoded by (peg.324) or (peg.1356) or (peg.1925).
- NAD + Formate → NADH + CO2 in the cytosol. Formate:NAD+ oxidoreductase (EC 1.2.1.2), encoded by (peg.485 and peg.486 and peg.487) or (peg.2162 and peg.2163 and peg.2164 and peg.2165).
- NAD + Glycine + Tetrahydrofolate → NADH + CO2 + NH3 + 5-10-Methylenetetrahydrofolate in the cytosol. glycine synthase (EC 2.1.2.10), encoded by (peg.980 and peg.979 and peg.977 and peg.4134) or (peg.5124 and peg.5123 and peg.5125 and peg.4134).
- NAD + Glycine + Tetrahydrofolate → NADH + CO2 + NH3 + 5-10-Methylenetetrahydrofolate in the cytosol. glycine synthase (EC 2.1.2.10), encoded by (peg.980 and peg.979 and peg.977 and peg.4134) or (peg.5124 and peg.5123 and peg.5125 and peg.4134).
- 2 H2O2 → 2 H2O + O2 in the cytosol. hydrogen-peroxide:hydrogen-peroxide oxidoreductase (EC 1.11.1.6), encoded by (peg.115) or (peg.477) or (peg.2861).
- Isocitrate → Succinate + Glyoxalate in the cytosol. Isocitrate glyoxylate-lyase (EC 4.1.3.1), encoded by peg.4065.

Genes: peg.980, peg.979, peg.977, peg.4134, peg.5124, peg.5123, peg.5125, peg.4243, peg.3706, peg.3707, peg.3708, peg.4244, peg.4245, peg.485, peg.486, peg.487, peg.2162, peg.2163, peg.2164, peg.2165, peg.324, peg.1356, peg.1925, peg.115, peg.477, peg.2861, peg.4065